One subsystem of PlantCoreMetabolism v1.3.0 (cropsinsilico/ODE_FBA_Photosynthesis2021), a genome-scale metabolic model of an organism or community that the file does not name: 8 reactions and 78 genes.

reaction | equation | compartment | EC | gene rule | PMID
NADH-DEHYDROG-A-RXN:NADH dehydrogenase (ubiquinone) | NADH [mitochondrion] + 5 H+ [mitochondrion] + UBIQUINONE [mitochondrion innermembrane interacting with cristal space] -> NAD [mitochondrion] + 4 H+ [mitochondrial intermembrane space] + UBIQUINOL [mitochondrion innermembrane interacting with cristal space] | several | 1.6.5.3 | Glyma.03G214500 or Glyma.05G134900 or Glyma.18G100900 or Glyma.08G011600 or Glyma.02G003300 or Glyma.19G081000 or Glyma.11G214800 or Glyma.15G006400 or Glyma.U040900 or Glyma.20G110900 or Glyma.02G166300 or Glyma.10G098500 or Glyma.10G128100 or Glyma.17G186100 or Glyma.18G155600 or Glyma.13G196500 or Glyma.06G030700 or Glyma.13G241500 or Glyma.11G146100 or Glyma.11G235100 or Glyma.01G228400 or Glyma.15G187800 or Glyma.08G090100 or Glyma.15G231900 or Glyma.U041500 or Glyma.15G188000 or Glyma.14G093400 or Glyma.13G196600 or Glyma.18G262700 or Glyma.10G104100 or Glyma.04G050600 or Glyma.06G051400 or Glyma.12G090500 or Glyma.01G172300 or Glyma.11G070900 or Glyma.15G071900 or Glyma.10G005500 or Glyma.13G193600 or Glyma.U008600 or Glyma.05G106100 or Glyma.17G185800 or Glyma.09G129000 or Glyma.U041400 or Glyma.05G236100 or Glyma.01G101600 or Glyma.14G103300 or Glyma.05G204300 or Glyma.05G147300 or Glyma.11G011200 or Glyma.18G041700 or Glyma.19G211200 or Glyma.15G187600 or Glyma.04G030800 or Glyma.10G277900 | -
NADH-DEHYDROG-A-RXN:NADH dehydrogenase (ubiquinone) | NADH [mitochondrion] + UBIQUINONE [mitochondrion innermembrane interacting with inter membrane space] + 5 H+ [mitochondrion] -> UBIQUINOL [mitochondrion innermembrane interacting with inter membrane space] + NAD [mitochondrion] + 4 H+ [cytoplasm] | several | 1.6.5.3 | Glyma.03G214500 or Glyma.05G134900 or Glyma.18G100900 or Glyma.08G011600 or Glyma.02G003300 or Glyma.19G081000 or Glyma.11G214800 or Glyma.15G006400 or Glyma.U040900 or Glyma.20G110900 or Glyma.02G166300 or Glyma.10G098500 or Glyma.10G128100 or Glyma.17G186100 or Glyma.18G155600 or Glyma.13G196500 or Glyma.06G030700 or Glyma.13G241500 or Glyma.11G146100 or Glyma.11G235100 or Glyma.01G228400 or Glyma.15G187800 or Glyma.08G090100 or Glyma.15G231900 or Glyma.U041500 or Glyma.15G188000 or Glyma.14G093400 or Glyma.04G030700 or Glyma.07G130200 or Glyma.13G196600 or Glyma.18G262700 or Glyma.10G104100 or Glyma.04G050600 or Glyma.06G051400 or Glyma.12G090500 or Glyma.01G172300 or Glyma.11G070900 or Glyma.15G071900 or Glyma.10G005500 or Glyma.13G193600 or Glyma.U008600 or Glyma.05G106100 or Glyma.08G104300 or Glyma.17G185800 or Glyma.09G129000 or Glyma.U041400 or Glyma.05G236100 or Glyma.01G101600 or Glyma.14G103300 or Glyma.05G204300 or Glyma.05G147300 or Glyma.11G011200 or Glyma.18G041700 or Glyma.19G211200 or Glyma.15G187600 or Glyma.04G030800 or Glyma.10G277900 | -
SUCCINATE-DEHYDROGENASE-UBIQUINONE-RXN:Succinate dehydrogenase (ubiquinone) | Succinate [mitochondrion] + UBIQUINONE [mitochondrion innermembrane interacting with cristal space] -> Fumarate [mitochondrion] + UBIQUINOL [mitochondrion innermembrane interacting with cristal space] | several | 1.3.5.1 | Glyma.06G305600 or Glyma.04G178000 or Glyma.14G081700 or Glyma.16G066200 or Glyma.07G057500 or Glyma.01G175600 or Glyma.02G057400 or Glyma.17G243600 or Glyma.12G099000 | -
SUCCINATE-DEHYDROGENASE-UBIQUINONE-RXN:Succinate dehydrogenase (ubiquinone) | Succinate [mitochondrion] + UBIQUINONE [mitochondrion innermembrane interacting with inter membrane space] -> Fumarate [mitochondrion] + UBIQUINOL [mitochondrion innermembrane interacting with inter membrane space] | several | 1.3.5.1 | Glyma.06G305600 or Glyma.04G178000 or Glyma.14G081700 or Glyma.16G066200 or Glyma.07G057500 or Glyma.01G175600 or Glyma.02G057400 or Glyma.17G243600 or Glyma.12G099000 | -
CYTOCHROME-C-OXIDASE-RXN:Cytochrome-c oxidase | 4 Cytochromes C Reduced [mitochondrion innermembrane interacting with inter membrane space] + 8 H+ [mitochondrion] + OXYGEN-MOLECULE [mitochondrion] -> 4 H+ [cytoplasm] + 4 Cytochromes C Oxidized [mitochondrion innermembrane interacting with inter membrane space] + 2 H2O [mitochondrion] | several | 1.9.3.1 | Glyma.04G162500 or Glyma.13G090900 or Glyma.15G145300 or Glyma.09G040100 or Glyma.14G177100 or Glyma.03G094400 or Glyma.12G155300 or Glyma.17G069400 | -
1.10.2.2-RXN:Ubiquinol--cytochrome c reductase | UBIQUINOL [mitochondrion innermembrane interacting with inter membrane space] + 2 H+ [mitochondrion] + 2 Cytochromes C Oxidized [mitochondrion innermembrane interacting with inter membrane space] -> 2 Cytochromes C Reduced [mitochondrion innermembrane interacting with inter membrane space] + UBIQUINONE [mitochondrion innermembrane interacting with inter membrane space] + 4 H+ [cytoplasm] | several | 1.10.2.2 | Glyma.16G087200 or Glyma.02G066400 or Glyma.08G346200 or Glyma.18G156500 | -
CYTOCHROME-C-OXIDASE-RXN:Cytochrome-c oxidase | 8 H+ [mitochondrion] + OXYGEN-MOLECULE [mitochondrion] + 4 Cytochromes C Reduced [mitochondrion innermembrane interacting with cristal space] -> 4 Cytochromes C Oxidized [mitochondrion innermembrane interacting with cristal space] + 4 H+ [mitochondrial intermembrane space] + 2 H2O [mitochondrion] | several | 1.9.3.1 | Glyma.04G162500 or Glyma.13G090900 or Glyma.15G145300 or Glyma.09G040100 or Glyma.14G177100 or Glyma.03G094400 or Glyma.12G155300 or Glyma.17G069400 | -
1.10.2.2-RXN:Ubiquinol--cytochrome c reductase | 2 H+ [mitochondrion] + 2 Cytochromes C Oxidized [mitochondrion innermembrane interacting with cristal space] + UBIQUINOL [mitochondrion innermembrane interacting with cristal space] -> 2 Cytochromes C Reduced [mitochondrion innermembrane interacting with cristal space] + 4 H+ [mitochondrial intermembrane space] + UBIQUINONE [mitochondrion innermembrane interacting with cristal space] | several | 1.10.2.2 | Glyma.16G087200 or Glyma.02G066400 or Glyma.08G346200 or Glyma.18G156500 | -

Subsystem: aerobicrespiration--electrondonorII